One subsystem of AGORA2 Enterococcus faecalis B4163, a genome-scale metabolic model of Enterococcus faecalis B4163, version 2.01: 24 reactions and 11 genes.

1. Chorismate pyruvate lyase, EC 4.1.3.40
   chorismate -> 4-hydroxybenzoate + Pyruvate  (cytosol)

2. Hydroxybenzoate octaprenyltransferase, EC 2.5.1.39
   4-hydroxybenzoate + all-trans-Octaprenyl diphosphate -> 3-Octaprenyl-4-hydroxybenzoate + Diphosphate  (cytosol)

3. Octaprenyl-hydroxybenzoate decarboxylase, EC 4.1.1.-
   3-Octaprenyl-4-hydroxybenzoate + proton -> 2-Octaprenylphenol + Carbon dioxide  (cytosol)

4. 2-Octaprenylphenol hydroxylase (anaerobic)
   2-Octaprenylphenol + 2 ATP + 3 Water + Nicotinamide adenine dinucleotide -> 2-Octaprenyl-6-hydroxyphenol + 2 ADP + 3 proton + Nicotinamide adenine dinucleotide - reduced + 2 hydrogenphosphate  (cytosol)

5. 2-octaprenyl-6-hydroxyphenol methylase, EC 2.1.1.222, 2.1.1.64
   2-Octaprenyl-6-hydroxyphenol + S-Adenosyl-L-methionine -> 2-Octaprenyl-6-methoxyphenol + S-Adenosyl-L-homocysteine + proton  (cytosol)

6. 2-octaprenyl-6-methoxyphenol hydroxylase (anaerobic), EC 1.14.13.-
   2-Octaprenyl-6-methoxyphenol + 2 ATP + 3 Water + Nicotinamide adenine dinucleotide -> 2-Octaprenyl-6-methoxy-1,4-benzoquinol + 2 ADP + 3 proton + Nicotinamide adenine dinucleotide - reduced + 2 hydrogenphosphate  (cytosol)

7. 2-Octaprenyl-6-methoxy-benzoquinol methylase, EC 2.1.1.201
   2-Octaprenyl-6-methoxy-1,4-benzoquinol + S-Adenosyl-L-methionine -> 2-Octaprenyl-3-methyl-6-methoxy- 1,4-benzoquinol + S-Adenosyl-L-homocysteine + proton  (cytosol)

8. 2-Octaprenyl-3-methyl-6-methoxy-1,4-benzoquinol hydroxylase (anaerobic), EC 1.14.13.-
   2-Octaprenyl-3-methyl-6-methoxy- 1,4-benzoquinol + 2 ATP + 3 Water + Nicotinamide adenine dinucleotide -> 2-Octaprenyl-3-methyl-5-hydroxy-6-methoxy-1,4-benzoquinol + 2 ADP + 3 proton + Nicotinamide adenine dinucleotide - reduced + 2 hydrogenphosphate  (cytosol)

9. 3-Dimethylubiquinonol 3-methyltransferase, EC 2.1.1.64
   2-Octaprenyl-3-methyl-5-hydroxy-6-methoxy-1,4-benzoquinol + S-Adenosyl-L-methionine -> S-Adenosyl-L-homocysteine + proton + Ubiquinol-8  (cytosol)

10. S-adenosylmethione,2-demthylmenaquinone methyltransferase (menaquinone 7)
   S-Adenosyl-L-homocysteine + Menaquinol 7 + Nicotinamide adenine dinucleotide phosphate -> 2-Demethylmenaquinone 7 + S-Adenosyl-L-methionine + Nicotinamide adenine dinucleotide phosphate - reduced  (cytosol)

11. 1,4-dihydroxy-2-naphthoate polyprenyltransferase, EC 2.5.1.74
   2-Demethylmenaquinone 7 + Carbon dioxide + Nicotinamide adenine dinucleotide - reduced + Diphosphate -> 1,4-Dihydroxy-2-naphthoate + all-trans-Heptaprenyl diphosphate + Nicotinamide adenine dinucleotide  (cytosol)

12. 1,4-dihydroxy-2-naphthoate octaprenyltransferase
   1,4-Dihydroxy-2-naphthoate + all-trans-Octaprenyl diphosphate -> 2-Demethylmenaquinone 8 + Carbon dioxide + proton + Diphosphate  (cytosol)
   Genes: 1157402.3.296.peg or 1157402.3.2380.peg

13. S-adenosylmethione:2-demthylmenaquinone methyltransferase (menaquinone 8)
   2-Demethylmenaquinone 8 + S-Adenosyl-L-methionine <-> S-Adenosyl-L-homocysteine + proton + Menaquinone 8  (cytosol)

14. 1,4-dihydroxy-2-naphthoate octaprenyltransferase, EC 2.5.1.74
   1,4-Dihydroxy-2-naphthoate + proton + all-trans-Octaprenyl diphosphate -> 2-Demethylmenaquinol 8 + Carbon dioxide + Diphosphate  (cytosol)

15. S-adenosylmethione:2-demthylmenaquinole methyltransferase (menaquinone 8), EC 2.1.1.163
   2-Demethylmenaquinol 8 + S-Adenosyl-L-methionine -> S-Adenosyl-L-homocysteine + proton + Menaquinol 8  (cytosol)

16. 2 succinyl 6 hydroxy 2 4 cyclohexadiene 1 carboxylate synthase, EC 4.2.99.20, 2.2.1.9
   2-Oxoglutarate + proton + Isochorismate <-> 2-Succinyl-6-hydroxy-2,4-cyclohexadiene-1-carboxylate + Carbon dioxide + Pyruvate  (cytosol)

17. O-succinylbenzoate-CoA synthase, EC 4.2.1.-
   2-Succinyl-6-hydroxy-2,4-cyclohexadiene-1-carboxylate -> Water + o-Succinylbenzoate  (cytosol)
   Genes: 1157402.3.765.peg or 1157402.3.1242.peg

18. o-succinylbenzoate-CoA ligase, EC 6.2.1.26
   ATP + Coenzyme A + o-Succinylbenzoate -> AMP + Diphosphate + O-Succinylbenzoyl-CoA  (cytosol)
   Genes: 1157402.3.761.peg

19. 1,4-dihydroxy-2-naphthoyl-CoA synthase
   proton + O-Succinylbenzoyl-CoA -> 1,4-Dihydroxy-2-naphthoyl-CoA + Water  (cytosol)
   Genes: SQA_RS20645

20. 1,4-dihydroxy-2-naphthoyl-CoA hydrolase
   1,4-Dihydroxy-2-naphthoyl-CoA + Water -> Coenzyme A + 1,4-Dihydroxy-2-naphthoate + proton  (cytosol)
   Genes: 1157402.3.759.peg

21. naphthoate synthase, EC 4.1.3.36
   O-Succinylbenzoyl-CoA -> Coenzyme A + 1,4-Dihydroxy-2-naphthoate  (cytosol)
   Genes: 1157402.3.760.peg

22. isochorismate synthase, EC 5.4.99.6
   chorismate <-> Isochorismate  (cytosol)
   Genes: 1157402.3.762.peg

23. 2-succinyl-5-enolpyruvyl-6-hydroxy-3-cyclohexene-1-carboxylic-acid synthase, EC 2.2.1.9
   2-Oxoglutarate + proton + Isochorismate -> 2-Succinyl-5-enolpyruvyl-6-hydroxy-3-cyclohexene-1-carboxylate + Carbon dioxide  (cytosol)
   Genes: 1157402.3.763.peg

24. 2-succinyl-6-hydroxy-2,4-cyclohexadiene-1-carboxylate synthase, EC 4.2.99.20
   2-Succinyl-5-enolpyruvyl-6-hydroxy-3-cyclohexene-1-carboxylate -> 2-Succinyl-6-hydroxy-2,4-cyclohexadiene-1-carboxylate + Pyruvate  (cytosol)
   Genes: 1157402.3.764.peg

Subsystem: Ubiquinone and other terpenoid-quinone biosynthesis